Histidine metabolism in Lacticaseibacillus rhamnosus
Subsystem of Lactobacillus rhamnosus strain Pen (Tjmoutinho/Lactobacillus), a genome-scale metabolic model of Lacticaseibacillus rhamnosus. It holds 15 reactions and 19 genes.
The model file names no subsystems; reactions are grouped by the subsystem or pathway that their identifiers have in BiGG, VMH, KEGG or MetaCyc, so a group may be only a fragment of its pathway.

1. 5-Amino-2-oxopentanoate:2-oxoglutarate aminotransferase (rxn02320_c), EC 2.6.1.9
   2-Oxoglutarate + L-histidinol-phosphate <=> L-Glutamate + imidazole acetol-phosphate  (cytosol)
   Genes: 47715_._277_._peg_._1692 or 47715_._277_._peg_._1703

2. N-Formyl-L-glutamate amidohydrolase (rxn00375_c), EC 3.5.1.68
   H2O + N-Formyl-L-glutamate <=> L-Glutamate + Formate  (cytosol)
   Genes: 47715_._277_._peg_._1575

3. N-Formimino-L-glutamate formiminohydrolase (rxn01639_c), EC 3.5.3.8
   L-Glutamate + Formamide => H2O + N-Formimino-L-glutamate  (cytosol)
   Genes: 47715_._277_._peg_._1244 or 47715_._277_._peg_._1362 or 47715_._277_._peg_._1799 or 47715_._277_._peg_._2068 or 47715_._277_._peg_._789

4. 5-Formiminotetrahydrofolate:L-glutamate N-formiminotransferase (rxn01641_c), EC 2.1.2.5
   L-Glutamate + 5-Formiminotetrahydrofolate <=> Tetrahydrofolate + N-Formimino-L-glutamate  (cytosol)
   Genes: 47715_._277_._peg_._1500

5. N-Formyl-L-aspartate amidohydrolase (rxn00376_c), EC 3.5.1.15, 3.5.1.8
   H2O + N-Formyl-L-aspartate <=> L-Aspartate + Formate  (cytosol)
   Genes: 47715_._277_._peg_._337

6. 1-(5-phospho-D-ribosyl)-ATP:diphosphate phospho-alpha-D-ribosyl-transferase (rxn00789_c), EC 2.4.2.17
   ATP + PRPP => PPi + H+ + Phosphoribosyl-ATP  (cytosol)
   Genes: 47715_._277_._peg_._1693

7. Phosphoribosyl-ATP pyrophosphohydrolase (rxn02834_c), EC 3.6.1.31
   H2O + Phosphoribosyl-ATP => PPi + 2 H+ + Phosphoribosyl-AMP  (cytosol)
   Genes: (47715_._277_._peg_._1701 or 47715_._277_._peg_._1702) and 47715_._277_._peg_._1701

8. 1-(5-phospho-D-ribosyl)-AMP 1,6-hydrolase (rxn02835_c), EC 3.5.4.19
   H2O + Phosphoribosyl-AMP <=> phosphoribosylformiminoaicar-phosphate  (cytosol)
   Genes: (47715_._277_._peg_._1701 or 47715_._277_._peg_._1702) and 47715_._277_._peg_._1701

9. N-(5'-Phospho-D-ribosylformimino)-5-amino-1- (5''-phospho-D-ribosyl)-4-imidazolecarboxamide ketol-isomerase (rxn03175_c), EC 5.3.1.16
   H+ + phosphoribosylformiminoaicar-phosphate <=> phosphoribulosylformimino-AICAR-phosphate  (cytosol)
   Genes: 47715_._277_._peg_._1699

10. Imidazole-glycerol-3-phosphate synthase (rxn03135_c), EC 2.4.2.-, 4.1.3.-, 4.3.2.10
   L-Glutamine + phosphoribulosylformimino-AICAR-phosphate => L-Glutamate + 2 H+ + D-erythro-imidazol-glycerol-phosphate + AICAR  (cytosol)
   Genes: 47715_._277_._peg_._1700

11. D-erythro-1-(Imidazol-4-yl)glycerol 3-phosphate hydro-lyase (rxn02473_c), EC 4.2.1.19
   D-erythro-imidazol-glycerol-phosphate => H2O + imidazole acetol-phosphate  (cytosol)
   Genes: 47715_._277_._peg_._1697

12. L-Histidinol-phosphate phosphohydrolase (rxn02160_c), EC 3.1.3.15
   H2O + L-histidinol-phosphate => Phosphate + L-Histidinol  (cytosol)
   Genes: 47715_._277_._peg_._1927

13. L-Histidinol:NAD+ oxidoreductase (rxn02159_c), EC 1.1.1.23
   NAD + L-Histidinol <=> NADH + H+ + L-Histidinal  (cytosol)
   Genes: 47715_._277_._peg_._1695 or 47715_._277_._peg_._1695

14. L-Histidinal:NAD+ oxidoreductase (rxn00863_c), EC 1.1.1.23
   H2O + NAD + L-Histidinal => NADH + 2 H+ + L-Histidine  (cytosol)
   Genes: 47715_._277_._peg_._1695 or 47715_._277_._peg_._1695

15. beta-Alanyl-N(pai)-methyl-L-histidine hydrolase (rxn02353_c), EC 3.4.13.20, 3.4.13.5
   H2O + Anserine <=> beta-Alanine + 1-Methylhistidine  (cytosol)
   Genes: 47715_._277_._peg_._2370